export in Arabidopsis thaliana
Subsystem of Arnold2014_WT_Cntl_Loopless (HAHerrmann/FluxSamplingCol0Fum2), a genome-scale metabolic model of Arabidopsis thaliana. It holds 89 reactions.

1. Export fatty acid precursor
   Malonyl-acyl-carrier-protein -> H+, proton + Acyl-carrier protein  (chloroplast) Closed in the default model.

Boundary reactions, cytosol, leaves the system: O2, oxygen; Aspartate.

Boundary reactions, cytosol, closed by default: Alanine; Arginine; Asparagine; Cysteine; Glutamine; Glutamate; Glycine; Histidine; Isoleucine; Leucine; Lysine; Methionine; Phenylalanine; Proline; Serine; Threonine; Tryptophan; Tyrosine; Valine; Glucose; Fructose; Sucrose; Cellulose, 3 repeat units; Maltose; Trehalose.

Boundary reactions, chloroplast, closed by default: Alanine; Arginine; Asparagine; Aspartate; Glutamine; Glutamate; Glycine; Histidine; Isoleucine; Leucine; Lysine; Methionine; Phenylalanine; Proline; Serine; Threonine; Tryptophan; Tyrosine; Valine; Starch, X+3 glucose units.

Boundary reactions, mitochondrion, closed by default: Alanine; Arginine; Asparagine; Aspartate; Cysteine; Glutamine; Glutamate; Glycine; Histidine; Isoleucine; Leucine; Lysine; Methionine; Phenylalanine; Proline; Serine; Threonine; Tryptophan; Tyrosine; Valine.

Boundary reactions, peroxisome, closed by default: Alanine; Arginine; Asparagine; Cysteine; Glutamine; Glutamate; Glycine; Histidine; Isoleucine; Leucine; Lysine; Methionine; Phenylalanine; Proline; Serine; Threonine; Tryptophan; Tyrosine; Valine.

Boundary reactions, peroxisome, leaves the system: Aspartate.

Boundary reactions, chloroplast, leaves the system: Cysteine.